AGORA2 Streptococcus pneumoniae GA17301: Valine, leucine, and isoleucine metabolism
Organism: Streptococcus pneumoniae GA17301
22 reactions and 12 genes.

- (R)-2,3-Dihydroxy-3-methylbutanoate → 3-methyl-2-oxobutanoate + H2O in the cytosol. dihydroxy-acid dehydratase (2,3-dihydroxy-3-methylbutanoate) (EC 4.2.1.9), encoded by 760785.3.2108.peg. MetaNetX MNXR68691.
- 3-Carboxy-3-hydroxy-4-methylpentanoate + CoA + H+ ⇌ 3-methyl-2-oxobutanoate + Acetyl-CoA + H2O in the cytosol. 3-methyl-2-oxobutanoate synthase (EC 2.3.3.13, 4.1.3.12), encoded by 760785.3.1236.peg. MetaNetX MNXR3135.
- 2-Oxoglutarate + L-valine ⇌ 3-methyl-2-oxobutanoate + L-glutamate in the cytosol. Valine Transaminase (EC 2.6.1.42, 2.6.1.6), encoded by 760785.3.818_18.peg. KEGG R01214; MetaNetX MNXR96230.
- 2-Oxoglutarate + L-isoleucine ⇌ 3-methyl-2-oxopentanoate + L-glutamate in the cytosol. Isoleucine Transaminase (EC 2.6.1.42), encoded by 760785.3.818_18.peg. Rhea 24804; KEGG R02199; MetaNetX MNXR96228.
- 3-methyl-2-oxopentanoate + CoA + NAD+ → 2-methylbutanoyl-CoA(4-) + CO2 + NADH in the cytosol. 2-oxoisovalerate dehydrogenase (acylating; 3-methyl-2-oxopentanoate) (EC 1.2.1.25), no gene assigned. MetaNetX MNXR79602.
- 2-Oxoglutarate + L-leucine ⇌ 4-methyl-2-oxopentanoate + L-glutamate in the cytosol. Leucine Transaminase (EC 2.6.1.42, 2.6.1.6, 2.6.1.67), encoded by 760785.3.818_18.peg. Rhea 18324; KEGG R01090; MetaNetX MNXR96229.
- 4-methyl-2-oxopentanoate + CoA + NAD+ ⇌ CO2 + Isovaleryl-CoA + NADH in the cytosol. 2-oxoisovalerate dehydrogenase (acylating; 4-methyl-2-oxopentaoate) (EC 1.2.1.25), no gene assigned. MetaNetX MNXR3955.
- D-erythro-3-Methylmalate + NAD+ → 2-Oxobutanoate + CO2 + NADH in the cytosol. (2R,3S)-3-methylmalate:NAD+ oxidoreductase, encoded by 760785.3.1234.peg or 760785.3.1235.peg.
- 2-Oxobutanoate + Hydroxy ethyl Thiamin diphosphate ⇌ (S)-2-Aceto-2-hydroxybutanoate + Thiamine diphosphate in the cytosol. (S)-2-Aceto-2-hydroxybutanoate pyruvate-lyase (carboxylating) (EC 2.2.1.6), encoded by 760785.3.416_6.peg or 760785.3.417_7.peg. MetaNetX MNXR79679.
- (S)-2-Aceto-2-hydroxybutanoate ⇌ (R)-3-Hydroxy-3-methyl-2-oxopentanoate in the cytosol. (S)-2-Aceto-2-hydroxybutanoate isomerase (EC 1.1.1.86, 5.4.99.3), encoded by CN45_RS05295. MetaNetX MNXR76597.
- (R)-2,3-Dihydroxy-3-methylpentanoate + NADP+ ⇌ (R)-3-Hydroxy-3-methyl-2-oxopentanoate + H+ + NADPH in the cytosol. (R)-2,3-Dihydroxy-3-methylpentanoate:NADP+ oxidoreductase (EC 1.1.1.86), encoded by CN45_RS05295. MetaNetX MNXR83171.
- (S)-2-Aceto-2-hydroxybutanoate + H+ + NADPH ⇌ (R)-2,3-Dihydroxy-3-methylpentanoate + NADP+ in the cytosol. ketol-acid reductoisomerase (2-Acetolactate) (EC 1.1.1.86), encoded by 760785.3.418.peg.
- (R)-2,3-Dihydroxy-3-methylpentanoate → 3-methyl-2-oxopentanoate + H2O in the cytosol. Dihydroxy-acid dehydratase (2,3-dihydroxy-3-methylpentanoate) (EC 4.2.1.9), encoded by 760785.3.2108.peg. MetaNetX MNXR79704.
- H+ + Pyruvate + Thiamine diphosphate → CO2 + Hydroxy ethyl Thiamin diphosphate in the cytosol. pyruvatethiamin diphosphate acetaldehydetransferase (EC 2.2.1.6), encoded by CN45_RS05285 and CN45_RS05290. MetaNetX MNXR73600.
- (S)-2-Acetolactate + Thiamine diphosphate ⇌ Hydroxy ethyl Thiamin diphosphate + Pyruvate in the cytosol. 2-Acetolactate pyruvate-lyase (carboxylating) (EC 2.2.1.6), encoded by 760785.3.416_6.peg or 760785.3.417_7.peg. MetaNetX MNXR70454.
- 3-Carboxy-2-hydroxy-4-methylpentanoate + NAD+ ⇌ 3-Carboxy-4-methyl-2-oxopentanoate + H+ + NADH in the cytosol. 3-isopropylmalate dehydrogenase (EC 1.1.1.85), encoded by 760785.3.1234.peg or 760785.3.1235.peg. MetaNetX MNXR3132.
- 3-Carboxy-4-methyl-2-oxopentanoate + H+ → 4-methyl-2-oxopentanoate + CO2 in the cytosol. 2-Oxo-4-methyl-3-carboxypentanoate decarboxylation (EC 1.1.1.85), no gene assigned. MetaNetX MNXR3962.
- 3-Carboxy-2-hydroxy-4-methylpentanoate ⇌ 2-Isopropylmaleate + H2O in the cytosol. 3-isopropylmalate dehydratase (EC 4.2.1.33), encoded by 760785.3.1232_16.peg. MetaNetX MNXR3134.
- 2-Isopropylmaleate + H2O ⇌ 3-Carboxy-3-hydroxy-4-methylpentanoate in the cytosol. 2-isopropylmalate hydratase (EC 4.2.1.33), encoded by 760785.3.1232_16.peg. MetaNetX MNXR3133.
- (R)-2,3-Dihydroxy-3-methylbutanoate + NADP+ ⇌ (S)-2-Acetolactate + H+ + NADPH in the cytosol. ketol-acid reductoisomerase (2,3-dihydroxy-3-methylbutanoate) (EC 1.1.1.86), encoded by 760785.3.418.peg. MetaNetX MNXR69294.
- (S)-2-Acetolactate ⇌ 2-Oxo-3-hydroxyisovalerate in the cytosol. (S)-2-Acetolactate isomerase (EC 5.4.99.3, 1.1.1.86), encoded by 760785.3.418.peg. MetaNetX MNXR74397.
- (R)-2,3-Dihydroxy-3-methylbutanoate + NADP+ ⇌ 2-Oxo-3-hydroxyisovalerate + H+ + NADPH in the cytosol. ketol-acid reductoisomerase (2,3-dihydroxy-3-methylbutanoate) (EC 1.1.1.86), encoded by 760785.3.418.peg. MetaNetX MNXR74267.

Genes: CN45_RS05295, 760785.3.1236.peg, 760785.3.416_6.peg, 760785.3.417_7.peg, CN45_RS05285, CN45_RS05290, 760785.3.418.peg, 760785.3.2108.peg, 760785.3.818_18.peg, 760785.3.1234.peg, 760785.3.1235.peg, 760785.3.1232_16.peg